# Folate biosynthesis - Neorhizobium sp. NCHU2750
KEGG pathway nen00790
Organism: Neorhizobium sp. NCHU2750 (Prokaryotes > Bacteria > Alphaproteobacteria > Neorhizobium)
The steps and any description are KEGG's general ones. This genome's genes are matched to them by orthology.
Class: Metabolism > Metabolism of cofactors and vitamins

[Tetrahydrofolate biosynthesis, GTP => THF (module M00126, complete in this genome)]
1) GTP => Formamidopyrimidine nucleoside triphosphate. GTP + H2O <=> Formamidopyrimidine nucleoside triphosphate (R00428, EC 3.5.4.16). Catalysed by GTP cyclohydrolase IA: folE (NCHU2750_19230).
2) Formamidopyrimidine nucleoside triphosphate => 2,5-Diaminopyrimidine nucleoside triphosphate. Formamidopyrimidine nucleoside triphosphate + H2O <=> 2,5-Diaminopyrimidine nucleoside triphosphate + Formate (R05046, EC 3.5.4.16). Catalysed by GTP cyclohydrolase IA: folE.
3) 2,5-Diaminopyrimidine nucleoside triphosphate <=> 2,5-Diamino-6-(5'-triphosphoryl-3',4'-trihydroxy-2'-oxopentyl)-amino-4-oxopyrimidine (R05048, EC 3.5.4.16). Catalysed by GTP cyclohydrolase IA: folE.
4) 2,5-Diamino-6-(5'-triphosphoryl-3',4'-trihydroxy-2'-oxopentyl)-amino-4-oxopyrimidine => 7,8-Dihydroneopterin 3'-triphosphate. 7,8-Dihydroneopterin 3'-triphosphate + H2O <=> 2,5-Diamino-6-(5'-triphosphoryl-3',4'-trihydroxy-2'-oxopentyl)-amino-4-oxopyrimidine (R04639, EC 3.5.4.16). Catalysed by GTP cyclohydrolase IA: folE.
5) 7,8-Dihydroneopterin 3'-triphosphate => Dihydroneopterin phosphate. Reaction R04638. No gene is listed for this step.
6) Dihydroneopterin phosphate => 7,8-Dihydroneopterin. Reaction R04621. No gene is listed for this step.
* Alternative to steps 5-6: 7,8-Dihydroneopterin 3'-triphosphate => 7,8-Dihydroneopterin. 7,8-Dihydroneopterin 3'-triphosphate + 3 H2O <=> 7,8-Dihydroneopterin + 3 Orthophosphate (R04620, EC 3.1.3.1). Catalysed by alkaline phosphatase: NCHU2750_15000.
7) 7,8-Dihydroneopterin => 6-(Hydroxymethyl)-7,8-dihydropterin. 7,8-Dihydroneopterin <=> Glycolaldehyde + 6-(Hydroxymethyl)-7,8-dihydropterin (R03504, EC 4.1.2.25). Catalysed by 7,8-dihydroneopterin aldolase/epimerase/oxygenase: folB (NCHU2750_17420).
8) 6-(Hydroxymethyl)-7,8-dihydropterin => 6-Hydroxymethyl-7,8-dihydropterin diphosphate. ATP + 6-(Hydroxymethyl)-7,8-dihydropterin <=> AMP + 6-Hydroxymethyl-7,8-dihydropterin diphosphate (R03503, EC 2.7.6.3). Catalysed by 2-amino-4-hydroxy-6-hydroxymethyldihydropteridine diphosphokinase: folK (NCHU2750_17430).
9) From the product of step 7: 6-(Hydroxymethyl)-7,8-dihydropterin => Dihydropteroate. 6-(Hydroxymethyl)-7,8-dihydropterin + 4-Aminobenzoate <=> Dihydropteroate + H2O (R03066, EC 2.5.1.15). Catalysed by dihydropteroate synthase: folP (NCHU2750_17410).
10) From the product of step 8: 6-Hydroxymethyl-7,8-dihydropterin diphosphate => Dihydropteroate. 6-Hydroxymethyl-7,8-dihydropterin diphosphate + 4-Aminobenzoate <=> Diphosphate + Dihydropteroate (R03067, EC 2.5.1.15). Catalysed by dihydropteroate synthase: folP.
11) Dihydropteroate => Dihydrofolate. ATP + Dihydropteroate + L-Glutamate <=> ADP + Orthophosphate + Dihydrofolate (R02237, EC 6.3.2.12, 6.3.2.17). Catalysed by dihydrofolate synthase / folylpolyglutamate synthase: folC (NCHU2750_37450).
12) Dihydrofolate <=> Tetrahydrofolate. Tetrahydrofolate + NAD+ <=> Dihydrofolate + NADH + H+ (R00936, EC 1.5.1.3). Catalysed by dihydrofolate reductase: folA (NCHU2750_20600). Alternatively: Tetrahydrofolate + NADP+ <=> Dihydrofolate + NADPH + H+ (R00939, EC 1.5.1.3). Catalysed by dihydrofolate reductase: folA.

[PreQ1 biosynthesis, GTP => 7-Aminomethyl-7-deazaguanine (module M00988, complete in this genome)]
1) GTP => Formamidopyrimidine nucleoside triphosphate. Reaction R00428 (folE), as in step 1 of module M00126.
2) Formamidopyrimidine nucleoside triphosphate => 2,5-Diaminopyrimidine nucleoside triphosphate. Reaction R05046 (folE), as in step 2 of module M00126.
3) 2,5-Diaminopyrimidine nucleoside triphosphate => 2,5-Diamino-6-(5'-triphosphoryl-3',4'-trihydroxy-2'-oxopentyl)-amino-4-oxopyrimidine. Reaction R05048 (folE), as in step 3 of module M00126.
4) 2,5-Diamino-6-(5'-triphosphoryl-3',4'-trihydroxy-2'-oxopentyl)-amino-4-oxopyrimidine => 7,8-Dihydroneopterin 3'-triphosphate. Reaction R04639 (folE), as in step 4 of module M00126.
5) 7,8-Dihydroneopterin 3'-triphosphate => 6-Carboxy-5,6,7,8-tetrahydropterin. 7,8-Dihydroneopterin 3'-triphosphate + H2O <=> 6-Carboxy-5,6,7,8-tetrahydropterin + Acetaldehyde + Triphosphate (R09959, EC 4.1.2.50). Catalysed by 6-pyruvoyltetrahydropterin/6-carboxytetrahydropterin synthase: exsC (NCHU2750_27570).
6) 6-Carboxy-5,6,7,8-tetrahydropterin => 7-Carboxy-7-carbaguanine. 6-Carboxy-5,6,7,8-tetrahydropterin <=> 7-Carboxy-7-carbaguanine + Ammonia (R10002, EC 4.3.99.3). Catalysed by 7-carboxy-7-deazaguanine synthase: queE (NCHU2750_27580).
7) 7-Carboxy-7-carbaguanine => 7-Cyano-7-carbaguanine. 2 ATP + Ammonia + 7-Carboxy-7-carbaguanine <=> 2 AMP + 2 Diphosphate + 7-Cyano-7-carbaguanine (R09978, EC 6.3.4.20). Catalysed by 7-cyano-7-deazaguanine synthase: queC (NCHU2750_27560).
8) 7-Cyano-7-carbaguanine => 7-Aminomethyl-7-carbaguanine. 7-Aminomethyl-7-carbaguanine + 2 NADP+ <=> 7-Cyano-7-carbaguanine + 2 NADPH + 2 H+ (R07605, EC 1.7.1.13). Catalysed by 7-cyano-7-deazaguanine reductase: queF (NCHU2750_23800).

[Molybdenum cofactor biosynthesis, GTP => molybdenum cofactor (module M00880, complete in this genome)]
1) GTP => (8S)-3',8-Cyclo-7,8-dihydroguanosine 5'-triphosphate. GTP + S-Adenosyl-L-methionine + Reduced acceptor <=> (8S)-3',8-Cyclo-7,8-dihydroguanosine 5'-triphosphate + 5'-Deoxyadenosine + L-Methionine + Acceptor (R09394, EC 4.1.99.22). Catalysed by GTP 3',8-cyclase: moaA (NCHU2750_17060), moaA (NCHU2750_32110).
2) (8S)-3',8-Cyclo-7,8-dihydroguanosine 5'-triphosphate => Precursor Z. (8S)-3',8-Cyclo-7,8-dihydroguanosine 5'-triphosphate + H2O <=> Precursor Z + Diphosphate (R11372, EC 4.6.1.17). Catalysed by cyclic pyranopterin monophosphate synthase: moaC (NCHU2750_18980).
3) Precursor Z => Molybdopterin. Precursor Z + 2 Thiocarboxy-[sulfur-carrier protein] <=> Molybdopterin + 2 Sulfur-carrier protein (R09395, EC 2.8.1.12). Catalysed by molybdopterin synthase catalytic subunit: moaE (NCHU2750_10410).
4) Molybdopterin => Adenylated molybdopterin. ATP + Molybdopterin <=> Diphosphate + Adenylated molybdopterin (R09726, EC 2.7.7.75). Catalysed by molybdopterin adenylyltransferase: moaB (NCHU2750_04330); molybdopterin adenylyltransferase: mogA (NCHU2750_32120).
5) Adenylated molybdopterin => Molybdoenzyme molybdenum cofactor. Adenylated molybdopterin + Molybdate <=> Molybdoenzyme molybdenum cofactor + AMP + H2O (R09735, EC 2.10.1.1). Catalysed by molybdopterin molybdotransferase: moeA (NCHU2750_18990).

[Further reactions]
* GTP => 2,5-Diamino-6-(5-phospho-D-ribosylamino)pyrimidin-4(3H)-one. GTP + 4 H2O <=> Formate + 2,5-Diamino-6-(5-phospho-D-ribosylamino)pyrimidin-4(3H)-one + 2 Orthophosphate (R00425, EC 3.5.4.25). Catalysed by 3,4-dihydroxy 2-butanone 4-phosphate synthase / GTP cyclohydrolase II: NCHU2750_04940.
* 7,8-Dihydroneopterin 3'-triphosphate => 6-Pyruvoyltetrahydropterin. 7,8-Dihydroneopterin 3'-triphosphate <=> 6-Pyruvoyltetrahydropterin + Triphosphate (R04286, EC 4.2.3.12). Catalysed by 6-pyruvoyltetrahydropterin/6-carboxytetrahydropterin synthase: exsC.
* 7,8-Dihydroneopterin => 7,8-Dihydroxanthopterin. 7,8-Dihydroneopterin + Oxygen <=> 7,8-Dihydroxanthopterin + Formate + Glycolaldehyde (R11037, EC 1.13.11.81). Catalysed by 7,8-dihydroneopterin aldolase/epimerase/oxygenase: folB.
* 7,8-Dihydroneopterin <=> 7,8-Dihydromonapterin (R11073, EC 5.1.99.8). Catalysed by 7,8-dihydroneopterin aldolase/epimerase/oxygenase: folB.
* Dihydrofolate <=> Folate. Dihydrofolate + NAD+ <=> Folate + NADH + H+ (R02235, EC 1.5.1.3). Catalysed by dihydrofolate reductase: folA.
* Folate => Tetrahydrofolate. Tetrahydrofolate + 2 NAD+ <=> Folate + 2 NADH + 2 H+ (R00937, EC 1.5.1.3). Catalysed by dihydrofolate reductase: folA.
* Tetrahydrofolate <=> THF-L-glutamate. ATP + Tetrahydrofolate + L-Glutamate <=> ADP + Orthophosphate + THF-L-glutamate (R00942, EC 6.3.2.17). Catalysed by dihydrofolate synthase / folylpolyglutamate synthase: folC.
* Folate => Tetrahydrofolate. Tetrahydrofolate + 2 NADP+ <=> Folate + 2 NADPH + 2 H+ (R00940, EC 1.5.1.3). Catalysed by dihydrofolate reductase: folA.
* Dihydrofolate <=> Folate. Dihydrofolate + NADP+ <=> Folate + NADPH + H+ (R02236, EC 1.5.1.3). Catalysed by dihydrofolate reductase: folA.
* 4a-Hydroxytetrahydrobiopterin => Dihydrobiopterin. 4a-Hydroxytetrahydrobiopterin <=> Dihydrobiopterin + H2O (R04734, EC 4.2.1.96). Catalysed by 4a-hydroxytetrahydrobiopterin dehydratase: phhB (NCHU2750_34640).
* 7,8-Dihydrobiopterin => Tetrahydrobiopterin. Tetrahydrobiopterin + NADP+ <=> 7,8-Dihydrobiopterin + NADPH + H+ (R11765, EC 1.5.1.3). Catalysed by dihydrofolate reductase: folA.
* Molybdoenzyme molybdenum cofactor => Guanylyl molybdenum cofactor. Molybdoenzyme molybdenum cofactor + GTP <=> Guanylyl molybdenum cofactor + Diphosphate (R11581, EC 2.7.7.77). Catalysed by molybdenum cofactor guanylyltransferase: mobA (NCHU2750_17020).
* Chorismate => 4-Amino-4-deoxychorismate. Chorismate + L-Glutamine <=> 4-Amino-4-deoxychorismate + L-Glutamate (R01716, EC 2.6.1.85). Catalysed by para-aminobenzoate synthetase component I: pabB (NCHU2750_27660).
* 4-Amino-4-deoxychorismate => 4-Aminobenzoate. 4-Amino-4-deoxychorismate <=> 4-Aminobenzoate + Pyruvate (R05553, EC 4.1.3.38). Catalysed by 4-amino-4-deoxychorismate lyase: pabC (NCHU2750_27650).
* THF-polyglutamate <=> THF-polyglutamate. ATP + THF-polyglutamate(n) + L-Glutamate <=> ADP + Orthophosphate + THF-polyglutamate(n+1) (R04241, EC 6.3.2.17). Catalysed by dihydrofolate synthase / folylpolyglutamate synthase: folC.

[Modules complete in this genome]
* Tetrahydrofolate biosynthesis, GTP => THF (M00126)
* Molybdenum cofactor biosynthesis, GTP => molybdenum cofactor (M00880)
* PreQ1 biosynthesis, GTP => 7-Aminomethyl-7-deazaguanine (M00988)
